Cardiolipin Biosynthesis CL(i-15:0/i-17:0/20:0/22:0) (PW550085)

Organism: Mus musculus
Category: Metabolic
Propagated by homology from PW477836

Summary:
Cardiolipin (CL) is an important component of the inner mitochondrial membrane where it constitutes about 20% of the total lipid composition. It is essential for the optimal function of numerous enzymes that are involved in mitochondrial energy metabolism (Wikipedia). Cardiolipin biosynthesis occurs mainly in the mitochondria, but there also exists an alternative synthesis route for CDP-diacylglycerol that takes place in the endoplasmic reticulum. This second route may supplement this pathway. All membrane-localized enzymes are coloured dark green in the image. First, dihydroxyacetone phosphate (or glycerone phosphate) from glycolysis is used by the cytosolic enzyme glycerol-3-phosphate dehydrogenase [NAD(+)] to synthesize sn-glycerol 3-phosphate. Second, the mitochondrial outer membrane enzyme glycerol-3-phosphate acyltransferase esterifies an acyl-group to the sn-1 position of sn-glycerol 3-phosphate to form 1-acyl-sn-glycerol 3-phosphate (lysophosphatidic acid or LPA). Third, the enzyme 1-acyl-sn-glycerol-3-phosphate acyltransferase converts LPA into phosphatidic acid (PA or 1,2-diacyl-sn-glycerol 3-phosphate) by esterifying an acyl-group to the sn-2 position of the glycerol backbone. PA is then transferred to the inner mitochondrial membrane to continue cardiolipin synthesis. Fourth, magnesium-dependent phosphatidate cytidylyltransferase catalyzes the conversion of PA into CDP-diacylglycerol. Fifth, CDP-diacylglycerol--glycerol-3-phosphate 3-phosphatidyltransferase synthesizes phosphatidylglycerophosphate (PGP). Sixth, phosphatidylglycerophosphatase and protein-tyrosine phosphatase dephosphorylates PGP to form phosphatidylglycerol (PG). Last, cardiolipin synthase catalyzes the synthesis of cardiolipin by transferring a phosphatidyl group from a second CDP-diacylglycerol to PG. It requires a divalent metal cation cofactor.

Reactions among these elements:
1. Dihydroxyacetone phosphate + NADH => Glycerol 3-phosphate + NAD; enzyme: Glycerol-3-phosphate dehydrogenase [NAD(+)], cytoplasmic (Gpd1)
2. Isopentadecanoyl-CoA + Glycerol 3-phosphate => Coenzyme A + LysoPA(i-15:0/0:0); enzyme: Glycerol-3-phosphate acyltransferase

Proteins:
Glycerol-3-phosphate dehydrogenase [NAD(+)], cytoplasmic (Gpd1, P13707); Glycerol-3-phosphate dehydrogenase [NAD(+)], cytoplasmic (Gpd1, Q5DTS5); 1-Acyl-sn-glycerol-3-phosphate acyltransferase epsilon (Agpat5, Q9D1E8); 1-acyl-sn-glycerol-3-phosphate acyltransferase epsilon (Agpat5, Q8CGN6); Phosphatidate cytidylyltransferase 2 (Cds2, Q99L43); Phosphatidate cytidylyltransferase 2 (Cds2, Q6NSU1); CDP-diacylglycerol--glycerol-3-phosphate 3-phosphatidyltransferase, mitochondrial (Pgs1, Q8BHF7); CDP-diacylglycerol--glycerol-3-phosphate 3-phosphatidyltransferase, mitochondrial (Pgs1, Q8R4R7); Phosphatidylglycerophosphatase and protein-tyrosine phosphatase 1 (Ptpmt1, Q66GT5); Phosphatidylglycerophosphatase and protein-tyrosine phosphatase 1 (Ptpmt1, Q9D622); Glycerol-3-phosphate acyltransferase; Cardiolipin synthase

Genes in the diagram:
Gpam, Crls1

Metabolites:
CDP-DG(20:0/22:0); CDP-DG(i-15:0/i-17:0); Coenzyme A; Cytidine monophosphate; Cytidine triphosphate; Dihydroxyacetone phosphate; Glycerol 3-phosphate; Hydrogen Ion; Isoheptadecanoyl-CoA; Isopentadecanoyl-CoA; LysoPA(i-15:0/0:0); NAD; NADH; PA(i-15:0/i-17:0); PG(16:0/16:0); Phosphate; Pyrophosphate; Water